KBase model GCF_000297055.2: Cofactor and Prosthetic Group Biosynthesis
Organism: Sulfuricella denitrificans skB26
4 reactions and 8 genes.
The model file names no subsystems; reactions are grouped by the subsystem or pathway that their identifiers have in BiGG, VMH, KEGG or MetaCyc, so a group may be only a fragment of its pathway.

- S-Adenosyl-L-methionine + S + Dethiobiotin -> L-Methionine + H+ + BIOT + 5'-Deoxyadenosine in the cytosol. Biotin synthase (EC 2.8.1.6), encoded by SCD_RS13185.
- NADH + H+ + 2-C-methyl-D-erythritol2-4-cyclodiphosphate -> H2O + NAD + 1-Hydroxy-2-methyl-2-butenyl 4-diphosphate in the cytosol. 2C-methyl-D-erythritol 2,4 cyclodiphosphate dehydratase, encoded by SCD_RS08955.
- ATP + L-Tyrosine + L-Cysteine + 1-deoxy-D-xylulose5-phosphate -> H2O + CO2 + PPi + AMP + L-Alanine + 2 H+ + 4-Methyl-5--2-phosphoethyl-thiazole + 4-Hydroxy-benzylalcohol in the cytosol. thiazole phosphate synthesis, encoded by SCD_RS00615 and SCD_RS06220 and SCD_RS00735 and SCD_RS02635 and SCD_RS13360 and SCD_RS02640.
- S-Adenosyl-L-methionine + 2-Demethylmenaquinone 8 -> S-Adenosyl-homocysteine + H+ + Menaquinone 8 in the cytosol. S-adenosylmethione:2-demethylmenaquinone methyltransferase, no gene assigned.

Genes: SCD_RS13185, SCD_RS08955, SCD_RS00615, SCD_RS06220, SCD_RS00735, SCD_RS02635, SCD_RS13360, SCD_RS02640